L-homocysteine biosynthesis in Roseicyclus elongatus
Subsystem of Roseibacterium-elongatum (paromita98/RECONSTRUCTION-OF-GENOME-SCALE-METABOLIC-MODEL), a genome-scale metabolic model of Roseicyclus elongatus. It holds 4 reactions and 3 genes.

- Acetyl-CoA + L-Homoserine => CoA + O-Acetyl-L-homoserine in the cytosol. Acetyl-CoA:L-homoserine O-acetyltransferase (EC 2.3.1.31), encoded by NZ_CP004372_1_2827653_2828600.
- MTTL + O-Acetyl-L-homoserine => H+ + L-Methionine + Acetate in the cytosol. O-acetyl-L-homoserine:methanethiol 3-amino-3-carboxypropyltransferase (EC 2.5.1.49), encoded by NZ_CP004372_1_3194942_3193788 or NZ_CP004372_1_3250863_3252125.
- O-Acetyl-L-homoserine + H2S => Acetate + Homocysteine in the cytosol. O-acetyl-L-homoserine:hydrogen sulfide S-(3-amino-3-carboxypropyl)transferase (EC 2.5.1.49), encoded by NZ_CP004372_1_3194942_3193788 or NZ_CP004372_1_3250863_3252125.
- O-Acetyl-L-serine + H2S2O3 + trdrd => H+ + Acetate + Sulfite + L-Cysteine + trdox in the cytosol. O3-acetyl-L-serine:thiosulfate 2-amino-2-carboxyethyltransferase (reducing, L-cysteine-forming) (EC 2.5.1.49), encoded by NZ_CP004372_1_3194942_3193788 or NZ_CP004372_1_3250863_3252125.